reduced_model_S23 (LewisLabUCSD/iCHO3K): FATTY ACID METABOLISM (part 8 of 8)
Organism: an organism or community that the file does not name
1427 reactions and 129 genes.

1261. Beta oxidation of long chain fatty acid
   h2o + o2 + CoA + NAD+ + nervonyl coenzyme a -> hydrogen peroxide + H+ + acetyl-coa + NADH + c22:1 fatty acyl-coa  (peroxisome)
   Genes: Acox1 and (Hsd17b4 or Ehhadh) and (Scp2 or LOC100753943 or LOC100754813)

1262. Beta oxidation of long chain fatty acid
   h2o + o2 + CoA + NAD+ + c22:1 fatty acyl-coa -> hydrogen peroxide + H+ + acetyl-coa + NADH + c20:1 fatty acyl-coa  (peroxisome)
   Genes: Acox1 and (Hsd17b4 or Ehhadh) and (Scp2 or LOC100753943 or LOC100754813)

1263. Beta oxidation of long chain fatty acid
   h2o + o2 + CoA + NAD+ + c20:1 fatty acyl-coa -> hydrogen peroxide + H+ + acetyl-coa + NADH + octadecenoyl-coa (n-c18:1coa)  (peroxisome)
   Genes: Acox1 and (Hsd17b4 or Ehhadh) and (Scp2 or LOC100753943 or LOC100754813)

1264. Fatty Acid Beta Oxidation (C24:1->C22:1), Peroxisomal
   h2o + o2 + CoA + NAD+ + nervonyl coenzyme a -> hydrogen peroxide + H+ + acetyl-coa + NADH + Docosenoyl-CoA  (peroxisome)
   Genes: Acox1 and (Hsd17b4 or Ehhadh) and (Scp2 or LOC100753943 or LOC100754813)

1265. acyl-CoA oxidase (n-9,C24:1)
   o2 + nervonyl coenzyme a -> hydrogen peroxide + trans,cis-2,15-tetracosadienoyl-coa  (peroxisome)
   Genes: Acox1

1266. 3-hydroxyacyl-CoA dehydratase (n-9,C24:1)
   h2o + trans,cis-2,15-tetracosadienoyl-coa <-> (3R,15Z)-3-hydroxytetracosenoyl-CoA(4-)  (peroxisome)
   Genes: Hsd17b4 or Ehhadh

1267. 3-hydroxyacyl-CoA dehydrogenase (n-9,C24:1)
   NAD+ + (3R,15Z)-3-hydroxytetracosenoyl-CoA(4-) -> H+ + NADH + 3-oxo-docosa-7,10,13,16-all-cis-tetraenoyl-coa  (peroxisome)
   Genes: Hsd17b4 or Ehhadh

1268. acetyl-CoA C-acyltransferase (n-9,C24:1)
   CoA + 3-oxo-docosa-7,10,13,16-all-cis-tetraenoyl-coa -> acetyl-coa + Docosenoyl-CoA  (peroxisome)
   Genes: LOC100754813 or LOC100753943

1269. Acyl Coenzyme A Oxidase
   o2 + 13z-eicosenoyl coenzyme a -> hydrogen peroxide + trans,cis-2,13-eicosadienoyl coenzyme a  (peroxisome)
   Genes: Acox3 or Acox1

1270. Enoyl Coenzyme A Hydratase
   h2o + trans,cis-2,13-eicosadienoyl coenzyme a -> 3(s)-hydroxy-13-cis-eicosenoyl coenzyme a  (peroxisome)
   Genes: Ehhadh

1271. 3-Hydroxyacyl Coenzyme A Dehydrogenase
   NAD+ + 3(s)-hydroxy-13-cis-eicosenoyl coenzyme a -> H+ + NADH + (13Z)-3-oxoicosenoyl-CoA(4-)  (peroxisome)
   Genes: Hsd17b4 or Ehhadh

1272. Acetyl Coenzyme A C-Acyltransferase
   CoA + (13Z)-3-oxoicosenoyl-CoA(4-) -> acetyl-coa + cis-vaccenoyl CoA  (peroxisome)
   Genes: LOC100754813

1273. Enoyl Coenzyme A Hydratase
   6 h2o + 6 CoA + 6 NAD+ + 5 FAD + 9e-tetradecenoyl coenzyme a -> 7 acetyl-coa + 6 H+ + 6 NADH + 5 FADH2  (mitochondrion)
   Genes: Hsd17b10 or Acadvl or Acadl or Acadm or Echs1 or Hadhb or Acaa2 or Acad9

1274. Enoyl Coenzyme A Hydratase
   8 h2o + 8 CoA + 8 NAD+ + 7 FAD + 13z-octadecenoyl coenzyme a -> 9 acetyl-coa + 8 H+ + 8 NADH + 7 FADH2  (mitochondrion)
   Genes: Hsd17b10 or Acadvl or Acadl or Acadm or Echs1 or Hadhb or Acaa2 or Acad9

1275. Enoyl Coenzyme A Hydratase
   8 h2o + 8 CoA + 8 NAD+ + 7 FAD + 9e-octadecenoic acid -> 9 acetyl-coa + 8 H+ + 8 NADH + 7 FADH2  (mitochondrion)
   Genes: Hsd17b10 or Acadvl or Acadl or Acadm or Echs1 or Hadhb or Acaa2 or Acad9

1276. Enoyl Coenzyme A Hydratase
   8 h2o + 8 CoA + 8 NAD+ + 7 FAD + (7Z)-octadecenoyl-CoA -> 9 acetyl-coa + 8 H+ + 8 NADH + 7 FADH2  (mitochondrion)
   Genes: Hsd17b10 or Acadvl or Acadl or Acadm or Echs1 or Hadhb or Acaa2 or Acad9

1277. Enoyl Coenzyme A Hydratase
   9 h2o + 9 CoA + 9 NAD+ + 8 FAD + 9z-eicosenoyl coenzyme a -> 10 acetyl-coa + 9 H+ + 9 NADH + 8 FADH2  (mitochondrion)
   Genes: Hsd17b10 or Acadvl or Acadl or Acadm or Echs1 or Hadhb or Acaa2 or Acad9

1278. Enoyl Coenzyme A Hydratase
   9 h2o + 9 CoA + 9 NAD+ + 7 FAD + 8z,11z-eicosadienoyl coenzyme a -> 10 acetyl-coa + 9 H+ + 9 NADH + 7 FADH2  (mitochondrion)
   Genes: Hsd17b10 or Acadvl or Acadl or Acadm or Echs1 or Hadhb or Acaa2 or Acad9

1279. Enoyl Coenzyme A Hydratase
   9 h2o + 9 CoA + 9 NAD+ + 6 FAD + 5z,8z,11z-eicosatrienoyl coenzyme a -> 10 acetyl-coa + 9 H+ + 9 NADH + 6 FADH2  (mitochondrion)
   Genes: Hsd17b10 or Acadvl or Acadl or Acadm or Echs1 or Hadhb or Acaa2 or Acad9

1280. Enoyl Coenzyme A Hydratase
   10 h2o + 10 CoA + 10 NAD+ + 9 FAD + 11z-docosenoyl coenzyme a -> 11 acetyl-coa + 10 H+ + 10 NADH + 9 FADH2  (mitochondrion)
   Genes: Hsd17b10 or Acadvl or Acadl or Acadm or Echs1 or Hadhb or Acaa2 or Acad9

1281. Enoyl Coenzyme A Hydratase
   9 h2o + 9 CoA + 9 NAD+ + 7 FAD + (11z,14z)-icosadienoyl coenzyme a -> 10 acetyl-coa + 9 H+ + 9 NADH + 7 FADH2  (mitochondrion)
   Genes: Hsd17b10 or Acadvl or Acadl or Acadm or Echs1 or Hadhb or Acaa2 or Acad9

1282. Enoyl Coenzyme A Hydratase
   10 h2o + 10 CoA + 10 NAD+ + 8 FAD + 13z,16z-docosadienoyl coenzyme a -> 11 acetyl-coa + 10 H+ + 10 NADH + 8 FADH2  (mitochondrion)
   Genes: Hsd17b10 or Acadvl or Acadl or Acadm or Echs1 or Hadhb or Acaa2 or Acad9

1283. Enoyl Coenzyme A Hydratase
   10 h2o + 10 CoA + 10 NAD+ + 7 FAD + 10z,13z,16z-docosatrienoyl coenzyme a -> 11 acetyl-coa + 10 H+ + 10 NADH + 7 FADH2  (mitochondrion)
   Genes: Hsd17b10 or Acadvl or Acadl or Acadm or Echs1 or Hadhb or Acaa2 or Acad9

1284. Enoyl Coenzyme A Hydratase
   9 h2o + 9 CoA + 9 NAD+ + 6 FAD + 11z,14z,17z-eicosatrienoyl coenzyme a -> 10 acetyl-coa + 9 H+ + 9 NADH + 6 FADH2  (mitochondrion)
   Genes: Hsd17b10 or Acadvl or Acadl or Acadm or Echs1 or Hadhb or Acaa2 or Acad9

1285. Enoyl Coenzyme A Hydratase
   10 h2o + 10 CoA + 10 NAD+ + 7 FAD + 13z,16z,19z-docosatrienoyl coenzyme a -> 11 acetyl-coa + 10 H+ + 10 NADH + 7 FADH2  (mitochondrion)
   Genes: Hsd17b10 or Acadvl or Acadl or Acadm or Echs1 or Hadhb or Acaa2 or Acad9

1286. Enoyl Coenzyme A Hydratase
   10 h2o + 10 CoA + 10 NAD+ + 6 FAD + 10z,13z,16z,19z-docosatetraenoyl coenzyme a -> 11 acetyl-coa + 10 H+ + 10 NADH + 6 FADH2  (mitochondrion)
   Genes: Hsd17b10 or Acadvl or Acadl or Acadm or Echs1 or Hadhb or Acaa2 or Acad9

1287. lipase, extracellular
   h2o + Diacylglycerol -> H+ + rtotal c + monoacylglycerol 2  (extracellular space)
   Genes: Lipe

1288. Acylglycerol Lipase, extracellular
   h2o + monoacylglycerol 2 -> H+ + glycerol + r total 2 position  (extracellular space)
   Genes: Lipe

1289. EC:6.2.1.3
   CoA + atp c10h12n5o13p3 + octadecenoate (n-c18:1) -> amp c10h12n5o7p + diphosphate + 9-octadecenoyl-coa; cis-9-octadecenoyl-coa  (endoplasmic reticulum)
   Genes: LOC100773414 or Slc27a6 or Slc27a3 or Slc27a4 or Acsl1 or Slc27a2 or Acsl3

1290. fatty-acyl-CoA elongase (n-C20:1CoA)
   H+ + 9-octadecenoyl-coa; cis-9-octadecenoyl-coa + malonyl-coa -> co2 + CoA + (11Z)-3-oxoicosa-11-enoyl-CoA  (endoplasmic reticulum)
   Genes: Elovl5 or LOC100763438

1291. Hydroxysteroid 17-Beta Dehydrogenase 2 (n-C20:1CoA)
   H+ + NADPH + (11Z)-3-oxoicosa-11-enoyl-CoA <-> NADP+ + 3(s)-hydroxy-11-cis-eicosenoyl-coa  (endoplasmic reticulum)

1292. Hydroxy-Acyl-CoA Dehydrogenase (n-C20:1CoA)
   3(s)-hydroxy-11-cis-eicosenoyl-coa <-> h2o + trans,cis-2,11-eicosadienoyl-coa  (endoplasmic reticulum)
   Genes: Ehhadh

1293. Trans-2,3-Enoyl-CoA Reductase (n-C20:1CoA)
   H+ + NADPH + trans,cis-2,11-eicosadienoyl-coa <-> NADP+ + cis-13-eicosenoyl-coa  (endoplasmic reticulum)
   Genes: Tecr or Tecrl

1294. fatty-acyl-CoA elongase (n-C22:1CoA)
   H+ + malonyl-coa + cis-13-eicosenoyl-coa -> co2 + CoA + 3-oxo-13cis-docosenoyl-coa  (endoplasmic reticulum)
   Genes: Elovl1 or Elovl7 or Elovl5 or Elovl4 or Elovl3 or Elovl2 or LOC100763438

1295. transport into the mitochondria from cytosol (carnitine)
   propionyl-carnitine [cytosol] -> propionyl-carnitine [mitochondrion]
   Genes: Slc25a20

1296. carnitine O-aceyltransferase, mitochondrial
   CoA + propionyl-carnitine -> propanoyl-coa + l-carnitine  (mitochondrion)
   Genes: Crat

1297. RE0578
   h2o + docosanoyl coenzyme a <-> CoA + H+ + behenate, docosanoate  (mitochondrion)
   Genes: LOC100772859 or Acot7

1298. Alpha-Methylacyl Coenzyme A Racemase
   25(s)-trihydroxycoprostanoyl coenzyme a <-> (25r)-3alpha,7alpha,12alpha-trihydroxy-5beta-cholestan-26-oyl coenzyme a  (mitochondrion)
   Genes: LOC100758278

1299. Alpha-Methylacyl Coenzyme A Racemase
   25(s)-trihydroxycoprostanoyl coenzyme a <-> 3alpha,7alpha,12alpha-trihydroxy-5beta-cholestanoyl-coa  (peroxisome)
   Genes: LOC100758278

1300. Enoyl Coenzyme A Hydratase
   h2o + trans-2-cis-8-tetradecadienoyl coenzyme a <-> (3s)-3-hydroxy-cis-8-tetradecenoyl coenzyme a  (mitochondrion)
   Genes: Echs1 or Hadha or Ehhadh

1301. 3-Hydroxyacyl Coenzyme A Dehydrogenase
   NAD+ + (3s)-3-hydroxy-cis-8-tetradecenoyl coenzyme a <-> H+ + NADH + 3-oxo-cis-8-tetradecenoyl coenzyme a  (mitochondrion)
   Genes: Hadha or Ehhadh or Hadh or Hsd17b10 or Hadhb

1302. Long-Chain-Fatty-Acid- Coenzyme A Ligase
   CoA + atp c10h12n5o13p3 + alpha-linolenic acid, c18:3, n-3 <-> amp c10h12n5o7p + diphosphate + (9Z,12Z,15Z-Octadecatrienoyl) coenzyme A  (endoplasmic reticulum)
   Genes: Slc27a2 or Acsl3

1303. Acyl Coenzyme A Oxidase
   o2 + tetracosahexaenoyl coenzyme a -> hydrogen peroxide + trans-2-all-cis-6,9,12,15,18,21-tetracosaheptaenoyl coenzyme a  (peroxisome)
   Genes: Acox3 or Acox1

1304. Acyl Coenzyme A Oxidase
   o2 + tetracosapentaenoyl coenzyme a, n-6 -> hydrogen peroxide + trans-2-all-cis-6,9,12,15,18-tetracosahexaenoyl coenzyme a  (peroxisome)
   Genes: Acox3 or Acox1

1305. Acyl Coenzyme A Oxidase
   o2 + 25(s)-trihydroxycoprostanoyl coenzyme a -> hydrogen peroxide + 3alpha,7alpha,12alpha-trihydroxy-5beta-cholest-24-enoyl coenzyme a  (mitochondrion)
   Genes: Acox1

1306. Acyl Coenzyme A Oxidase
   o2 + 25(s)-trihydroxycoprostanoyl coenzyme a -> hydrogen peroxide + 3alpha,7alpha,12alpha-trihydroxy-5beta-cholest-24-enoyl-coa  (peroxisome)
   Genes: Acox3 or Acox1

1307. Palmitate:CoA ligase (AMP-forming) Fatty acid metabolism EC:6.2.1.3
   CoA + atp c10h12n5o13p3 + hexadecanoate (n-c16:0) -> amp c10h12n5o7p + diphosphate + palmitoyl-coa (n-c16:0coa)  (endoplasmic reticulum)
   Genes: Acsl4 or Acsl3 or Acsbg2 or Slc27a2 or Acsl1 or Acsl6 or Acsl5

1308. fatty-acyl-CoA elongase (n-C18:0CoA), EC 2.3.1.199
   H+ + palmitoyl-coa (n-c16:0coa) + malonyl-coa -> co2 + CoA + 3-oxooctadecanoyl-coa(4-)  (endoplasmic reticulum)
   Genes: Elovl1 or Elovl7 or Elovl3 or Elovl4

1309. Hydroxysteroid 17-Beta Dehydrogenase 2 (n-C18:0CoA), EC 1.1.1.211, 1.1.1.330
   H+ + NADPH + 3-oxooctadecanoyl-coa(4-) <-> NADP+ + 3-hydroxyoctadecanoyl-coa(4-)  (endoplasmic reticulum)
   Genes: Hsd17b2 or Hsd17b12

1310. Hydroxy-Acyl-CoA Dehydrogenase (n-C18:0CoA)
   3-hydroxyoctadecanoyl-coa(4-) <-> h2o + trans-octadec-2-enoyl-coa  (endoplasmic reticulum)
   Genes: Hacd2 or Hacd1

1311. Octanoyl-CoA:L-carnitine O-octanoyltransferase EC:2.3.1.137
   CoA + octanoyl carnitine -> l-carnitine + octanoyl-coa (n-c8:0coa)  (mitochondrion)
   Genes: Crat or Cpt2

1312. 3-hydroxyacyl-CoA dehydrogenase (n-C10:0)
   NAD+ + (s)-3-hydroxydecanoyl-coa -> H+ + NADH + 3-oxodecanoyl-coa  (mitochondrion)
   Genes: Hadha or Ehhadh or Hadh or Hsd17b10 or Hadhb

1313. acetyl-CoA C-acyltransferase (n-C10:0)
   CoA + 3-oxodecanoyl-coa -> acetyl-coa + octanoyl-coa (n-c8:0coa)  (mitochondrion)
   Genes: Acaa2 or Hadhb or Scp2

1314. EC:6.2.1.3
   CoA + atp c10h12n5o13p3 + hexadecenoate (n-c16:1) -> amp c10h12n5o7p + diphosphate + trans-hexadec-2-enoyl-coa  (endoplasmic reticulum)
   Genes: Acsl4 or Acsl3 or Acsbg2 or Slc27a2 or Acsl1 or Acsl6 or Acsl5

1315. Long-Chain-Fatty-Acid---Coa Ligase
   8 H+ + CoA + stearidonic acid c18:4, n-3 + atp c10h12n5o13p3 -> amp c10h12n5o7p + diphosphate + stearoyl-coa (n-c18:0coa)  (endoplasmic reticulum)
   Genes: Slc27a1 or Slc27a4 or Acsl4 or Acsl3 or Acsbg2 or Slc27a2 or Acsl1 or Acsl6 or Acsl5 or Acsbg1 or Slc27a3

1316. EC:6.2.1.3
   CoA + atp c10h12n5o13p3 + octadecenoate (n-c18:1) -> amp c10h12n5o7p + diphosphate + octadecenoyl-coa (n-c18:1coa)  (endoplasmic reticulum)
   Genes: Acsl4 or Acsl3 or Acsbg2 or Slc27a2 or Acsl1 or Acsl6 or Acsl5

1317. RE3224
   H+ + octadecenoyl-coa (n-c18:1coa) + malonyl-coa -> co2 + CoA + (11Z)-3-oxoicosa-11-enoyl-CoA  (endoplasmic reticulum)
   Genes: LOC100763438 or Elovl5

1318. EC:6.2.1.3
   CoA + atp c10h12n5o13p3 + Linoleic Acid -> amp c10h12n5o7p + diphosphate + linoleic coenzyme a  (endoplasmic reticulum)
   Genes: Acsl4 or Acsl3 or Acsbg2 or Slc27a2 or Acsl1 or Acsl6 or Acsl5

1319. RE3161R
   H+ + linoleic coenzyme a + malonyl-coa -> co2 + CoA + 3-oxoeicosa-cis,cis-11,14-dienoyl coenzyme a  (endoplasmic reticulum)
   Genes: Elovl1 or Elovl2 or Elovl3 or Elovl4 or Elovl5 or LOC100763438 or Elovl7

1320. RE3162R
   H+ + NADPH + 3-oxoeicosa-cis,cis-11,14-dienoyl coenzyme a <-> NADP+ + (3s)-hydroxy-eicosa-cis,cis-11,14-dienoyl coenzyme a  (endoplasmic reticulum)
   Genes: Tecr

1321. RE3163R
   (3s)-hydroxy-eicosa-cis,cis-11,14-dienoyl coenzyme a <-> h2o + trans,cis,cis-2,11,14-eicosatrienoyl coenzyme a  (endoplasmic reticulum)
   Genes: Ehhadh

1322. linoleoyl-CoA:L-carnitine O-linoleoyltransferase
   l-carnitine + linoleic coenzyme a <-> CoA + linoleyl carnitine  (endoplasmic reticulum)
   Genes: Cpt1a and Cpt2

1323. EC:6.2.1.3
   CoA + atp c10h12n5o13p3 + alpha-linolenic acid, c18:3, n-3 -> amp c10h12n5o7p + diphosphate + gamma-linolenoyl-coa  (endoplasmic reticulum)
   Genes: Acsl4 or Acsl3 or Acsbg2 or Slc27a2 or Acsl1 or Acsl6 or Acsl5

1324. fatty-acyl-CoA elongase (n-C20:31CoA)
   H+ + gamma-linolenoyl-coa + malonyl-coa -> co2 + CoA + 3-oxo-dihomo-gama-linolenoyl-coa  (endoplasmic reticulum)
   Genes: Elovl7 or Elovl5

1325. Hydroxysteroid 17-Beta Dehydrogenase 2 (n-C20:31CoA)
   H+ + NADPH + 3-oxo-dihomo-gama-linolenoyl-coa <-> NADP+ + 3(s)-hydroxy-dihomo-gama-linolenoyl coenzyme a  (endoplasmic reticulum)
   Genes: Hsd17b12

1326. Hydroxy-Acyl-CoA Dehydrogenase (n-C20:31CoA)
   3(s)-hydroxy-dihomo-gama-linolenoyl coenzyme a <-> h2o + (2E,8Z,11Z,14Z)-icosatetraenoyl-CoA(4-)  (endoplasmic reticulum)
   Genes: Hacd3 or Hacd2 or Hacd1 or Hacd4

1327. EC:6.2.1.3
   CoA + atp c10h12n5o13p3 + gamma-linolenic acid -> amp c10h12n5o7p + diphosphate + gamma-linolenoyl-coa  (endoplasmic reticulum)
   Genes: Acsl4 or Acsl3 or Acsbg2 or Slc27a2 or Acsl1 or Acsl6 or Acsl5

1328. EC:6.2.1.3, EC 6.2.1.15
   CoA + atp c10h12n5o13p3 + arachidonic acid -> amp c10h12n5o7p + diphosphate + c20:4-coa  (endoplasmic reticulum)
   Genes: Acsl4 or Acsl3 or Acsbg2 or Slc27a2 or Acsl1 or Acsl6 or Acsl5

1329. EC:6.2.1.3
   CoA + atp c10h12n5o13p3 + hexadecenoate (n-c16:1) -> amp c10h12n5o7p + diphosphate + hexadec-2-enoyl-CoA  (endoplasmic reticulum)
   Genes: Acsl4 or Acsl3 or Acsbg2 or Slc27a2 or Acsl1 or Acsl6 or Acsl5

1330. fatty-acyl-CoA elongase (n-C18:1CoA)
   H+ + hexadec-2-enoyl-CoA + malonyl-coa -> co2 + CoA + 3-oxo-(9Z)-octadecenoyl-CoA  (endoplasmic reticulum)
   Genes: LOC100763438 or Elovl5

1331. Hydroxysteroid 17-Beta Dehydrogenase 2 (n-C18:1CoA)
   H+ + NADPH + 3-oxo-(9Z)-octadecenoyl-CoA <-> NADP+ + (S)-3-hyroxy-(9Z)-octadecenoyl-CoA  (endoplasmic reticulum)

1332. Hydroxy-Acyl-CoA Dehydrogenase (n-C18:1CoA)
   (S)-3-hyroxy-(9Z)-octadecenoyl-CoA <-> h2o + (2E,9Z)-octadecadienoyl-CoA(4-)  (endoplasmic reticulum)
   Genes: Ehhadh

1333. Malonoyl-CoA:L-carnitine O-malonoyltransferase
   H+ + l-carnitine + malonyl-coa <-> CoA + Malonylcarnitine  (endoplasmic reticulum)
   Genes: Cpt1a or Cpt2

1334. Malonoyl-CoA:L-carnitine O-malonoyltransferase
   CoA + Malonylcarnitine -> H+ + l-carnitine + malonyl coa c24h33n7o19p3s  (mitochondrion)
   Genes: Crat or Cpt2

1335. Malonyl-CoA Decarboxylase, mitochondrial, EC 4.1.1.9
   H+ + malonyl coa c24h33n7o19p3s -> acetyl-coa + co2  (mitochondrion)
   Genes: Mlycd

1336. Malonoyl-CoA:L-carnitine O-malonoyltransferase
   CoA + Malonylcarnitine -> H+ + l-carnitine + malonyl coa c24h33n7o19p3s  (peroxisome)
   Genes: Crat or Crot

1337. carnitine dimethyl nonanoyl transferase, revsible, peroxisomal
   l-carnitine + 4,8 dimethylnonanoyl-coa <-> CoA + 4,8 dimethylnonanoyl carnitine  (peroxisome)
   Genes: Crat or Crot

1338. carnitine O-aceyltransferase, peroxisomal
   l-carnitine + propanoyl-coa <-> CoA + propionyl-carnitine  (peroxisome)
   Genes: Crat

1339. linoleoyl-CoA:L-carnitine O-linoleoyltransferase
   l-carnitine + linoleic coenzyme a -> CoA + linoleyl carnitine  (peroxisome)
   Genes: Cpt1a and Cpt2

1340. Malonyl-CoA Decarboxylase peroxisomal, EC 4.1.1.9
   H+ + malonyl coa c24h33n7o19p3s -> acetyl-coa + co2  (peroxisome)
   Genes: Mlycd

1341. mitochondrial acyl-CoA thioesterase (C18:4)
   h2o + glutaryl coenzyme a -> CoA + H+ + glutarate  (mitochondrion)
   Genes: Acot9 or Acot13 or Them4

1342. 3-hydroxyacyl-CoA dehydratase (pristanoyl-CoA)
   h2o + trans-2,3-dehydropristanoyl coenzyme a <-> 3(r)-hydroxy-pristanoyl-coa  (peroxisome)
   Genes: Hsd17b4 or Ehhadh

1343. 3-hydroxyacyl-CoA dehydrogenase (pristanoyl-CoA)
   NAD+ + 3(r)-hydroxy-pristanoyl-coa -> H+ + NADH + 3-ketopristanoyl-coa  (peroxisome)
   Genes: Hsd17b4 or Ehhadh

1344. propanoyl-CoA C-acyltransferase (pristanoyl-CoA)
   CoA + 3-ketopristanoyl-coa -> propanoyl-coa + 4,8,12-Trimethyltridecanoyl-CoA  (peroxisome)
   Genes: Scp2 or Scp2d1

1345. Propionyl Coenzyme A C2-Trimethyltridecanoyltransferase
   CoA + 3-oxo-(2s,6r,10r)-trimethyl-hendecanoyl-coa <-> 4,8 dimethylnonanoyl-coa + propanoyl-coa  (peroxisome)
   Genes: Scp2

1346. alpha-Methylacyl-CoA racemase (trimethyltridecanoyl-CoA)
   4,8,12-Trimethyltridecanoyl-CoA <-> (4s,8r,12r)-trimethyl tridecanoyl-coa  (peroxisome)
   Genes: LOC100758278

1347. acyl-CoA oxidase (trimethyltridecanoyl-CoA)
   o2 + (4s,8r,12r)-trimethyl tridecanoyl-coa -> hydrogen peroxide + (4r,8r,12r)-trimethyl-2e-tridecenoyl coenzyme a  (peroxisome)
   Genes: Acox3

1348. 3-hydroxyacyl-CoA dehydratase (trimethyltridecanoyl-CoA)
   h2o + (4r,8r,12r)-trimethyl-2e-tridecenoyl coenzyme a <-> 3(r)-hydroxy-(4r,8r,12r)-trimethyl-tridecanoyl coenzyme a  (peroxisome)
   Genes: Hsd17b4 or Ehhadh

1349. 3-hydroxyacyl-CoA dehydrogenase (trimethyltridecanoyl-CoA)
   NAD+ + 3(r)-hydroxy-(4r,8r,12r)-trimethyl-tridecanoyl coenzyme a -> H+ + NADH + 3-oxo-(4r,8r,12r)-trimethyl-tridecanoyl coenzyme a  (peroxisome)
   Genes: Hsd17b4 or Ehhadh

1350. acetyl-CoA C-acyltransferase (trimethyltridecanoyl-CoA)
   CoA + 3-oxo-(4r,8r,12r)-trimethyl-tridecanoyl coenzyme a -> acetyl-coa + (2r,6r,10r)-trimethyl-hendecanoyl coenzyme a  (peroxisome)
   Genes: LOC100754813 or LOC100753943

1351. alpha-Methylacyl-CoA racemase (trimethyl-tridecanoyl-CoA)
   (2r,6r,10r)-trimethyl-hendecanoyl coenzyme a <-> (2s,6r,10r)-trimethyl-hendecanoyl coenzyme a  (peroxisome)
   Genes: LOC100758278

1352. acyl-CoA oxidase (trimethyl-tridecanoyl-CoA)
   o2 + (2s,6r,10r)-trimethyl-hendecanoyl coenzyme a -> hydrogen peroxide + (2s,6r,10r)-trimethyl-(2e)-hendecenoyl-coa  (peroxisome)
   Genes: Acox3

1353. 3-hydroxyacyl-CoA dehydratase (trimethyl-tridecanoyl-CoA)
   h2o + (2s,6r,10r)-trimethyl-(2e)-hendecenoyl-coa <-> 3(r)-hydroxy-(2s,6r,10)-trimethyl-hendecanoyl-coa  (peroxisome)
   Genes: Hsd17b4 or Ehhadh

1354. 3-hydroxyacyl-CoA dehydrogenase (trimethyl-tridecanoyl-CoA)
   NAD+ + 3(r)-hydroxy-(2s,6r,10)-trimethyl-hendecanoyl-coa -> H+ + NADH + 3-oxo-(2s,6r,10r)-trimethyl-hendecanoyl-coa  (peroxisome)
   Genes: Hsd17b4 or Ehhadh

1355. propanoyl-CoA C-acyltransferase (trimethyltridecanoyl-CoA)
   CoA + 3-oxo-(2s,6r,10r)-trimethyl-hendecanoyl-coa -> 4,8 dimethylnonanoyl-coa + propanoyl-coa  (peroxisome)
   Genes: Scp2 or Scp2d1

1356. 3-Hydroxyacyl Coenzyme A Dehydrogenase
   NAD+ + 3(r)-hydroxy-(2s,6r,10)-trimethyl-hendecanoyl coenzyme a <-> H+ + NADH + 3-oxo-(2s,6r,10r)-trimethyl-hendecanoyl-coa  (peroxisome)
   Genes: Hsd17b4 or Ehhadh

1357. Alpha-Methylacyl Coenzyme A Racemase
   (2s,6r,10r)-trimethyl-hendecanoyl coenzyme a <-> (2r,6r,10r)-trimethyl-hendecanoyl coenzyme a  (peroxisome)
   Genes: LOC100758278

1358. Acyl Coenzyme A Oxidase
   o2 + (2s,6r,10r)-trimethyl-hendecanoyl coenzyme a -> hydrogen peroxide + (2s,6r,10r)-trimethyl-2e-hendecenoyl coenzyme a  (peroxisome)
   Genes: Acox3 or Acox1

1359. Enoyl Coenzyme A Hydratase
   h2o + (2s,6r,10r)-trimethyl-2e-hendecenoyl coenzyme a <-> 3(r)-hydroxy-(2s,6r,10)-trimethyl-hendecanoyl coenzyme a  (peroxisome)
   Genes: Ehhadh

1360. Acyl Coenzyme A Oxidase
   o2 + 4,8,12-Trimethyltridecanoyl-CoA -> hydrogen peroxide + (4r,8r,12r)-trimethyl-2e-tridecenoyl coenzyme a  (peroxisome)
   Genes: Acox3 or Acox1

1361. 3-Hydroxyacyl Coenzyme A Dehydrogenase
   NAD+ + 3(r)-hydroxy-pristanoyl-coa <-> H+ + NADH + 3-oxopristanoyl coenzyme a  (peroxisome)
   Genes: Hsd17b4 or Ehhadh

1362. 4, 8, 12-Trimethyltridecanoyl Coenzyme A:Propanoyl Coenzyme A C2-4, 8, 12-Trimethyltridecanoyltransferase
   CoA + 3-oxopristanoyl coenzyme a -> propanoyl-coa + 4,8,12-Trimethyltridecanoyl-CoA  (peroxisome)
   Genes: LOC100754813 or Myo5b

1363. acyl-CoA oxidase (n-6,C16:2)
   o2 + cis,cis-palmito-7,10-dienoyl coenzyme a -> hydrogen peroxide + trans,cis,cis-2,7,10-hexadecatrienoyl-coa  (peroxisome)
   Genes: Acox1

1364. RE1517X
   FAD + cis,cis-palmito-7,10-dienoyl coenzyme a <-> FADH2 + trans,cis,cis-2,7,10-hexadecatrienoyl-coa  (peroxisome)
   Genes: Acox1 or Acox3

1365. 3-hydroxyacyl-CoA dehydratase (n-6,C16:2)
   h2o + trans,cis,cis-2,7,10-hexadecatrienoyl-coa <-> (3S)-3-Hydroxy-cis,cis-palmito-7,10-dienoyl-CoA  (peroxisome)
   Genes: Hsd17b4 or Ehhadh

1366. 3-hydroxyacyl-CoA dehydrogenase (n-6,C16:2)
   NAD+ + (3S)-3-Hydroxy-cis,cis-palmito-7,10-dienoyl-CoA -> H+ + NADH + 3-oxo-(7Z,10Z)-hexadecadienoyl-CoA  (peroxisome)
   Genes: Hsd17b4 or Ehhadh

1367. acetyl-CoA C-acyltransferase (n-6,C16:2)
   CoA + 3-oxo-(7Z,10Z)-hexadecadienoyl-CoA -> acetyl-coa + cis,cis-myristo-5,8-dienoyl coenzyme a  (peroxisome)
   Genes: LOC100754813 or LOC100753943

1368. acyl-CoA oxidase (n-6,C18:2)
   o2 + linoleic coenzyme a -> hydrogen peroxide + trans,cis,cis-2,9,12-octadecatrienoyl coenzyme a  (peroxisome)
   Genes: Acox1

1369. RE1516X
   FAD + linoleic coenzyme a <-> FADH2 + trans,cis,cis-2,9,12-octadecatrienoyl coenzyme a  (peroxisome)
   Genes: Acox1 or Acox3

1370. 3-hydroxyacyl-CoA dehydratase (n-6,C18:2)
   h2o + trans,cis,cis-2,9,12-octadecatrienoyl coenzyme a <-> (3S)-3-Hydroxylinoleoyl-CoA  (peroxisome)
   Genes: Hsd17b4 or Ehhadh

1371. 3-hydroxyacyl-CoA dehydrogenase (n-6,C18:2)
   NAD+ + (3S)-3-Hydroxylinoleoyl-CoA -> H+ + NADH + 3-oxolinoleoyl-coa; 3-oxo-(9z,12z)-9,12-octadecadienoyl coa  (peroxisome)
   Genes: Hsd17b4 or Ehhadh

1372. acetyl-CoA C-acyltransferase (n-6,C18:2)
   CoA + 3-oxolinoleoyl-coa; 3-oxo-(9z,12z)-9,12-octadecadienoyl coa -> acetyl-coa + cis,cis-palmito-7,10-dienoyl coenzyme a  (peroxisome)
   Genes: LOC100754813 or LOC100753943

1373. acyl-CoA oxidase (n-6,C18:3)
   o2 + gamma-linolenoyl-coa -> hydrogen peroxide + (2Z,6Z,9Z,12Z)-octadecatetraenoyl-CoA  (peroxisome)
   Genes: Acox1

1374. acyl-CoA oxidase (n-6,C20:3)
   o2 + dihomo-gamma-linolenyl coenzyme a -> hydrogen peroxide + (2E,8Z,11Z,14Z)-icosatetraenoyl-CoA(4-)  (peroxisome)
   Genes: Acox1

1375. 3-hydroxyacyl-CoA dehydratase (n-6,C20:3)
   h2o + (2E,8Z,11Z,14Z)-icosatetraenoyl-CoA(4-) <-> 3(s)-hydroxy-dihomo-gama-linolenoyl coenzyme a  (peroxisome)
   Genes: Ehhadh

1376. 3-hydroxyacyl-CoA dehydrogenase (n-6,C20:3)
   NAD+ + 3(s)-hydroxy-dihomo-gama-linolenoyl coenzyme a -> H+ + NADH + 3-oxo-dihomo-gama-linolenoyl-coa  (peroxisome)
   Genes: Hsd17b4 or Ehhadh

1377. acetyl-CoA C-acyltransferase (n-6,C20:3)
   CoA + 3-oxo-dihomo-gama-linolenoyl-coa -> acetyl-coa + gamma-linolenoyl-coa  (peroxisome)
   Genes: LOC100754813 or LOC100753943 or Scp2

1378. peroxisomal acyl-CoA thioesterase (C18:31)
   h2o + gamma-linolenoyl-coa -> H+ + CoA + gamma-linolenate  (peroxisome)
   Genes: Them5 or LOC100773433

1379. fatty-acid--CoA ligase (n-C18:31)
   CoA + atp c10h12n5o13p3 + gamma-linolenate -> diphosphate + amp c10h12n5o7p + gamma-linolenoyl-coa  (peroxisome)
   Genes: Acsl1 or Acsl3 or Acsl4 or Acsl5 or Acsl6 or Acsbg1 or Acsbg2 or LOC100773414

1380. Acyl Coenzyme A Oxidase
   o2 + gamma-linolenoyl-coa -> hydrogen peroxide + 2e,6z,9z,12z-octadecatetraenoyl coenzyme a  (peroxisome)
   Genes: Acox3 or Acox1

1381. peroxisomal acyl-CoA thioesterase (C18:13)
   h2o + linoleic coenzyme a -> H+ + CoA + Linoleic Acid  (peroxisome)
   Genes: Them5 or LOC100773433

1382. fatty-acid--CoA ligase (n-C18:21)
   CoA + atp c10h12n5o13p3 + Linoleic Acid -> diphosphate + amp c10h12n5o7p + linoleic coenzyme a  (peroxisome)
   Genes: Acsl1 or Acsl3 or Acsl4 or Acsl5 or Acsl6 or Acsbg1 or Acsbg2 or LOC100773414

1383. peroxisomal acyl-CoA thioesterase (C18:32)
   h2o + (9Z,12Z,15Z-Octadecatrienoyl) coenzyme A -> H+ + CoA + alpha-linolenate  (peroxisome)
   Genes: Them5 or LOC100773433

1384. fatty-acid--CoA ligase (n-C18:32)
   CoA + atp c10h12n5o13p3 + alpha-linolenate -> diphosphate + amp c10h12n5o7p + (9Z,12Z,15Z-Octadecatrienoyl) coenzyme A  (peroxisome)
   Genes: Acsl1 or Acsl3 or Acsl4 or Acsl5 or Acsl6 or Acsbg1 or Acsbg2 or LOC100773414

1385. peroxisomal acyl-CoA thioesterase (C20:31)
   h2o + dihomo-gamma-linolenyl coenzyme a -> H+ + CoA + dihomo-gamma-linolenic acid (n-6)  (peroxisome)
   Genes: Them5 or LOC100773433

1386. fatty-acid--CoA ligase (n-C20:3)
   CoA + atp c10h12n5o13p3 + dihomo-gamma-linolenic acid (n-6) -> diphosphate + amp c10h12n5o7p + dihomo-gamma-linolenyl coenzyme a  (peroxisome)
   Genes: Acsl1 or Acsl3 or Acsl4 or Acsl5 or Acsl6 or Acsbg2 or LOC100773414

1387. alpha-Methylacyl-CoA racemase (pristanoyl-CoA)
   pristanoyl-coa; 2,6,10,14-tetramethylpentadecanoyl-coa <-> (2s)-pristanoyl coenzyme a  (peroxisome)
   Genes: LOC100758278

1388. Alpha-Methylacyl Coenzyme A Racemase
   (2s)-pristanoyl coenzyme a <-> (2r)-pristanoyl coenzyme a  (peroxisome)
   Genes: LOC100758278

1389. Alpha-Methylacyl Coenzyme A Racemase
   (2r)-pristanoyl coenzyme a <-> pristanoyl-coa; 2,6,10,14-tetramethylpentadecanoyl-coa  (peroxisome)
   Genes: LOC100758278

1390. acyl-CoA oxidase (pristanoyl-CoA)
   o2 + (2s)-pristanoyl coenzyme a -> hydrogen peroxide + trans-2,3-dehydropristanoyl coenzyme a  (peroxisome)
   Genes: Acox3 or Acox1

1391. electron transfer flavoprotein
   FADH2 + electron transfer flavoprotein oxidized -> FAD + electron transfer flavoprotein reduced  (mitochondrion)
   Genes: Etfa and Etfb

1392. Electron transfer flavoprotein-ubiquinone oxidoreductase
   ubiquinone-10 + electron transfer flavoprotein reduced -> ubiquinol-10 + electron transfer flavoprotein oxidized  (mitochondrion)
   Genes: Etfdh

1393. fatty-acid--CoA ligase, EC 6.2.1.3
   atp c10h12n5o13p3 + CoA + Linoleic Acid -> amp c10h12n5o7p + diphosphate + linoleic coenzyme a  (cytosol)
   Genes: Acsl1 or Acsl3 or Acsbg1 or Acsl4 or Acsl6 or LOC100772169 or Acsbg2 or Acsl5 or LOC100773414 or Slc27a3

1394. acyl-CoA thioesterase (C18:13)
   h2o + linoleic coenzyme a -> H+ + CoA + Linoleic Acid  (cytosol)
   Genes: Acot7 or Acot11 or Acot13 or LOC100773433

1395. Linoleoyl Coenzyme A, Ferrocytochrome B5:Oxygen Oxidoreductase (6, 7 Cis-Dehydrogenating)
   H+ + o2 + NADPH + linoleic coenzyme a -> 2 h2o + NADP+ + gamma-linolenoyl-coa  (cytosol)
   Genes: Fads2 or Fads1 or Fads3

1396. acyl-CoA thioesterase (C18:31)
   h2o + gamma-linolenoyl-coa -> H+ + CoA + gamma-linolenic acid  (cytosol)
   Genes: Acot7 or Acot11 or Acot13 or LOC100773433

1397. fatty-acid--CoA ligase
   atp c10h12n5o13p3 + CoA + gamma-linolenic acid -> amp c10h12n5o7p + diphosphate + gamma-linolenoyl-coa  (cytosol)
   Genes: Acsl1 or Acsl3 or Acsbg1 or Acsl4 or Acsl6 or LOC100772169 or Acsbg2 or Acsl5 or LOC100773414 or Slc27a3

1398. fatty-acid--CoA ligase
   atp c10h12n5o13p3 + CoA + dihomo-gamma-linolenic acid (n-6) -> amp c10h12n5o7p + diphosphate + dihomo-gamma-linolenyl coenzyme a  (cytosol)
   Genes: Acsl1 or Acsl3 or Acsl4 or Acsl5 or Acsl6 or Acsbg2 or LOC100773414

1399. acyl-CoA thioesterase (C20:31)
   h2o + dihomo-gamma-linolenyl coenzyme a -> H+ + CoA + dihomo-gamma-linolenic acid (n-6)  (cytosol)
   Genes: Acot7 or Acot11 or Acot13 or LOC100773433

1400. HMR 2380
   H+ + o2 + NADPH + dihomo-gamma-linolenyl coenzyme a -> 2 h2o + NADP+ + c20:4-coa  (cytosol)
   Genes: Fads2 or Fads1 or Fads3

1401. acyl-CoA thioesterase (C20:4)
   h2o + c20:4-coa -> H+ + CoA + arachidonic acid  (cytosol)
   Genes: Acot7 or Acot11 or Acot13 or LOC100773433

1402. fatty-acid--CoA ligase, EC 6.2.1.15
   atp c10h12n5o13p3 + CoA + arachidonic acid -> amp c10h12n5o7p + diphosphate + c20:4-coa  (cytosol)
   Genes: Acsl1 or Acsl5 or Acsl6

1403. fatty-acid--CoA ligase
   atp c10h12n5o13p3 + CoA + docosa-4,7,10,13,16-pentaenoic acid (n-6) -> amp c10h12n5o7p + diphosphate + docosa-4,7,10,13,16-pentaenoyl coenzyme a  (cytosol)
   Genes: Acsl1 or Acsl3 or Slc27a2 or Slc27a2 or Acsl4 or Acsl6 or LOC100772169 or Acsbg2 or Acsl5 or LOC100773414

1404. Palmitoyl Coenzyme A Hydrolase
   h2o + docosa-4,7,10,13,16-pentaenoyl coenzyme a -> H+ + CoA + docosa-4,7,10,13,16-pentaenoic acid (n-6)  (cytosol)
   Genes: LOC100753222 or LOC100753824 or Acot7 or Baat or LOC100756541 or Them5 or Them4 or LOC100772859 or LOC100773433 or LOC118238884

1405. fatty-acid--CoA ligase
   atp c10h12n5o13p3 + CoA + cervonic acid, c22:6 n-3 -> amp c10h12n5o7p + diphosphate + cervonyl coenzyme a  (cytosol)
   Genes: Acsl3 or Acsl1

1406. acyl-coenzyme A thioesterase (n-C22:6CoA)
   h2o + cervonyl coenzyme a -> H+ + CoA + cervonic acid, c22:6 n-3  (cytosol)
   Genes: Acot7 or Acot11 or Acot13 or LOC100773433

1407. fatty-acid--CoA ligase
   atp c10h12n5o13p3 + CoA + tetracosatetraenoic acid n-6 -> amp c10h12n5o7p + diphosphate + tetracosatetraenoyl coenzyme a  (cytosol)
   Genes: Slc27a1 or Slc27a2 or Slc27a3 or Slc27a4 or Slc27a5 or Slc27a6

1408. Palmitoyl Coenzyme A Hydrolase
   h2o + tetracosatetraenoyl coenzyme a -> H+ + CoA + tetracosatetraenoic acid n-6  (cytosol)
   Genes: LOC100753222 or LOC100753824 or Acot7 or Baat or LOC100756541 or Them5 or Them4 or LOC100772859 or LOC100773433 or LOC118238884

1409. fatty-acid--CoA ligase
   atp c10h12n5o13p3 + CoA + tetracosapentaenoic acid, n-6 -> amp c10h12n5o7p + diphosphate + tetracosapentaenoyl coenzyme a, n-6  (cytosol)
   Genes: Slc27a1 or Slc27a2 or Slc27a3 or Slc27a4 or Slc27a5 or Slc27a6

1410. Palmitoyl Coenzyme A Hydrolase
   h2o + tetracosapentaenoyl coenzyme a, n-6 -> H+ + CoA + tetracosapentaenoic acid, n-6  (cytosol)
   Genes: LOC100753222 or LOC100753824 or Acot7 or Baat or LOC100756541 or Them5 or Them4 or LOC100772859 or LOC100773433 or LOC118238884

1411. fatty-acid--CoA ligase
   atp c10h12n5o13p3 + CoA + tetracosapentaenoic acid, n-3 -> amp c10h12n5o7p + diphosphate + tetracosapentaenoyl coenzyme a, n-3  (cytosol)
   Genes: Slc27a1 or Slc27a2 or Slc27a3 or Slc27a4 or Slc27a5 or Slc27a6

1412. Palmitoyl Coenzyme A Hydrolase
   h2o + tetracosapentaenoyl coenzyme a, n-3 -> H+ + CoA + tetracosapentaenoic acid, n-3  (cytosol)
   Genes: LOC100753222 or LOC100753824 or Acot7 or Baat or LOC100756541 or Them5 or Them4 or LOC100772859 or LOC100773433 or LOC118238884

1413. fatty-acid--CoA ligase
   atp c10h12n5o13p3 + CoA + tetracosahexaenoic acid, n-3 -> amp c10h12n5o7p + diphosphate + tetracosahexaenoyl coenzyme a  (cytosol)
   Genes: Slc27a1 or Slc27a2 or Slc27a3 or Slc27a4 or Slc27a5 or Slc27a6

1414. Palmitoyl Coenzyme A Hydrolase
   h2o + tetracosahexaenoyl coenzyme a -> H+ + CoA + tetracosahexaenoic acid, n-3  (cytosol)
   Genes: LOC100753222 or LOC100753824 or Acot7 or Baat or LOC100756541 or Them5 or Them4 or LOC100772859 or LOC100773433 or LOC118238884

1415. Fatty Acid Activation (C16Br), Peroxisomal, EC 6.2.1.24
   CoA + atp c10h12n5o13p3 + phytanic acid -> diphosphate + amp c10h12n5o7p + phytanoyl-coa(4-)  (peroxisome)
   Genes: Slc27a2 or Acsl1

1416. Phytanoyl-CoA dioxygenase, peroxisomal, EC 1.14.11.18
   o2 + 2-oxoglutarate + phytanoyl-coa(4-) -> co2 + succinate + 2-hydroxyphytanoyl-coa  (peroxisome)
   Genes: Phyh

1417. 2-Hydroxyphytanoyl Coenzyme A Lyase, EC 4.1.2
   2-hydroxyphytanoyl-coa -> formyl-coa(4-) + pristanal c  (peroxisome)
   Genes: Hacl1

1418. aldehyde dehydrogenase (pristanal, NAD)
   h2o + NAD+ + pristanal c <-> 2 H+ + NADH + pristanic acid  (peroxisome)

1419. peroxisomal acyl-CoA thioesterase
   h2o + phytanoyl-coa(4-) -> H+ + CoA + phytanic acid  (peroxisome)
   Genes: Acot6

1420. Long-Chain-Fatty-Acid Coenzyme A Ligase
   atp c10h12n5o13p3 + CoA + 10z-heptadecenoic acid <-> amp c10h12n5o7p + diphosphate + 10z-heptadecenoyl coenzyme a  (cytosol)
   Genes: Acsl4 or Acsbg1 or Acsl3 or Acsbg2 or Slc27a2 or Acsl1 or Acsl6 or Acsl5

1421. Palmitoyl Coenzyme A Hydrolase
   h2o + 10z-heptadecenoyl coenzyme a -> H+ + CoA + 10z-heptadecenoic acid  (cytosol)
   Genes: LOC100753222 or LOC100753824 or Acot7 or Baat or LOC100756541 or Them5 or Them4 or LOC100772859 or LOC100773433 or LOC118238884

1422. Long-Chain-Fatty-Acid Coenzyme A Ligase
   atp c10h12n5o13p3 + CoA + 9z-heptadecenoic acid <-> amp c10h12n5o7p + diphosphate + 9z-heptadecenoyl coenzyme a  (cytosol)
   Genes: Acsl4 or Acsbg1 or Acsl3 or Acsbg2 or Slc27a2 or Acsl1 or Acsl6 or Acsl5

1423. Palmitoyl Coenzyme A Hydrolase
   h2o + 9z-heptadecenoyl coenzyme a -> H+ + CoA + 9z-heptadecenoic acid  (cytosol)
   Genes: LOC100753222 or LOC100753824 or Acot7 or Baat or LOC100756541 or Them5 or Them4 or LOC100772859 or LOC100773433 or LOC118238884

1424. Long-Chain-Fatty-Acid Coenzyme A Ligase
   atp c10h12n5o13p3 + CoA + tricosanoic acid <-> amp c10h12n5o7p + diphosphate + tricosanoyl coenzyme a  (cytosol)
   Genes: Acsl4 or Acsbg1 or Acsl3 or Acsbg2 or Slc27a2 or Acsl1 or Acsl6 or Acsl5

1425. Palmitoyl Coenzyme A Hydrolase
   h2o + tricosanoyl coenzyme a -> H+ + CoA + tricosanoic acid  (cytosol)
   Genes: LOC100753222 or LOC100753824 or Acot7 or Baat or LOC100756541 or Them5 or Them4 or LOC100772859 or LOC100773433 or LOC118238884

1426. Long-Chain-Fatty-Acid Coenzyme A Ligase
   atp c10h12n5o13p3 + CoA + 11z,14z-eicosadienoic acid <-> amp c10h12n5o7p + diphosphate + cis,cis-11,14-eicosadienoyl-coa  (cytosol)
   Genes: Acsl4 or Acsbg1 or Acsl3 or Acsbg2 or Slc27a2 or Acsl1 or Acsl6 or Acsl5

1427. Palmitoyl Coenzyme A Hydrolase
   h2o + cis,cis-11,14-eicosadienoyl-coa -> H+ + CoA + 11z,14z-eicosadienoic acid  (cytosol)
   Genes: LOC100753222 or LOC100753824 or Acot7 or Baat or LOC100756541 or Them5 or Them4 or LOC100772859 or LOC100773433 or LOC118238884